Porphyrin and chlorophyll metabolism in Lactobacillus crispatus
Subsystem of Lactobacillus crispatus strain C25 (Tjmoutinho/Lactobacillus), a genome-scale metabolic model of Lactobacillus crispatus. It holds 24 reactions and 1 gene.
The model file names no subsystems; reactions are grouped by the subsystem or pathway that their identifiers have in BiGG, VMH, KEGG or MetaCyc, so a group may be only a fragment of its pathway.

1. L-Glutamate:tRNA(Glu) ligase (AMP-forming) (rxn06937_c), EC 6.1.1.17, 6.1.1.24
   ATP + L-Glutamate + tRNA-Glu → PPi + AMP + H+ + L-Glutamyl-tRNA-Glu  (cytosol)
   Genes: 47770__SBML_DOT,SBML_DOT__peg_._968

2. Fe(II):oxygen oxidoreductase (rxn00056_c), EC 1.16.3.1
   2 H2O + 4 fe3 → O2 + 4 H+ + 4 Fe2+  (cytosol)

3. S-Adenosyl-L-methionine:uroporphyrin-III C-methyltransferase (rxn02056_c), EC 4.99.1.4
   Sirohydrochlorin + Fe2+ → 2 H+ + Siroheme  (cytosol)

4. precorrin-6A reductase (rxn04050_c), EC 1.3.1.54
   NADP + Cobalt-precorrin 6B → NADPH + H+ + Cobalt-precorrin 6  (cytosol)

5. protoheme ferro-lyase (protoporphyrin-forming) (rxn00224_c), EC 4.99.1.1
   Heme + 2 H+ → Protoporphyrin + Fe2+  (cytosol)

6. Protoporphyrinogen-IX:oxygen oxidoreductase (rxn02304_c), EC 1.3.3.4
   6 H2O + 2 Protoporphyrin → 3 O2 + 2 ProtoporphyrinogenIX  (cytosol)

7. Coproporphyrinogen:oxygen oxidoreductase(decarboxylating) (rxn02303_c), EC 1.3.3.3
   2 H2O + 2 CO2 + ProtoporphyrinogenIX → O2 + 2 H+ + CoproporphyrinogenIII  (cytosol)

8. Uroporphyrinogen-III carboxy-lyase (rxn02288_c), EC 4.1.1.37
   4 CO2 + CoproporphyrinogenIII → 4 H+ + UroporphyrinogenIII  (cytosol)

9. S-Adenosyl-L-methionine:uroporphyrin-III C-methyltransferase (rxn02287_c), EC 2.1.1.107
   2 S-Adenosyl-L-methionine + UroporphyrinogenIII → 2 S-Adenosyl-homocysteine + H+ + Precorrin 2  (cytosol)

10. precorrin-3B C17-methyltransferase (rxn04047_c), EC 2.1.1.131
   S-Adenosyl-homocysteine + Cobalt-precorrin 4 → S-Adenosyl-L-methionine + Cobalt-precorrin 3  (cytosol)

11. cobalt-precorrin-4 methyltransferase (rxn04048_c), EC 2.1.1.133
   S-Adenosyl-homocysteine + H+ + Cobalt-precorrin 5 → S-Adenosyl-L-methionine + Cobalt-precorrin 4  (cytosol)

12. S-Adenosyl-L-methionine:uroporphyrin-III C-methyltransferase (rxn02774_c), EC 1.3.1.76
   NAD + Precorrin 2 → NADH + 2 H+ + Sirohydrochlorin  (cytosol)

13. sirohydrochlorin cobalt-lyase (rxn04045_c), EC 4.99.1.3
   2 H+ + Cobalt-precorrin 2 → Co2+ + Sirohydrochlorin  (cytosol)

14. Nicotinate-nucleotide:dimethylbenzimidazole phospho-D-ribosyltransferase (rxn02897_c), EC 2.4.2.21
   Nicotinate ribonucleotide + Dimethylbenzimidazole → H+ + Niacin + alpha-Ribazole 5'-phosphate  (cytosol)

15. alpha-ribazole 5-phosphate phosphatase (rxn03150_c), EC 3.1.3.73
   H2O + alpha-Ribazole 5'-phosphate → Phosphate + alpha-Ribazole  (cytosol)

16. Adenosylcobalamin 5'-phosphate synthase (rxn03538_c), EC 2.7.8.26
   alpha-Ribazole + Adenosylcobinamide-GDP → H+ + GMP + Calomide  (cytosol)

17. ATP:cobinamide Cobeta-adenosyltransferase (rxn05029_c), EC 2.5.1.17
   ATP + H+ + Cobinamide → Triphosphate + Adenosyl cobinamide  (cytosol)

18. ATP:cob(I)yrinic acid-a,c-diamide Cobeta-adenosyltransferase (rxn03535_c), EC 2.5.1.17
   Triphosphate + Adenosyl cobyrinate diamide → ATP + H+ + Cob(I)yrinate diamide  (cytosol)

19. adenosylcobinamide amidohydrolase (rxn03541_c), EC 3.5.1.90
   H2O + Adenosyl cobinamide → 1-Aminopropan-2-ol + Adenosylcobyric acid  (cytosol)

20. adenosylcobyric acid synthase (glutamine-hydrolysing) (rxn03540_c), EC 6.3.5.10
   4 ADP + 4 Phosphate + 4 L-Glutamate + 4 H+ + Adenosylcobyric acid → 4 H2O + 4 ATP + 4 L-Glutamine + Adenosyl cobyrinate diamide  (cytosol)

21. rxn04413 (rxn04413_c), EC 2.7.1.156
   GTP + Adenosyl cobinamide → GDP + H+ + Adenosyl cobinamide phosphate  (cytosol)

22. Adenosyl cobinamide phosphate guanyltransferase (rxn03537_c), EC 2.7.7.62
   GTP + Adenosyl cobinamide phosphate → PPi + H+ + Adenosylcobinamide-GDP  (cytosol)

23. cobyrinate:L-glutamine amido-ligase (ADP-forming) (rxn06979_c), EC 6.3.5.11
   2 ADP + 2 Phosphate + 2 L-Glutamate + 2 H+ + Cob(II)yrinate diamide → 2 H2O + 2 ATP + 2 L-Glutamine + Cobyrinate  (cytosol)

24. precorrin-8X methylmutase (rxn04052_c), EC 5.4.1.2, 5.4.99.60
   Cobyrinate → 2 H+ + Cobalt-precorrin 8  (cytosol)